Microbial metabolism in diverse environments - Halomonas sp. SS10-MC5 (part 2 of 3)
KEGG pathway hcam01120
Organism: Halomonas sp. SS10-MC5 (Prokaryotes > Bacteria > other Gammaproteobacteria > Halomonas)
Genes are placed on KEGG's reference pathway by orthology. The organism may not use every step.

## Lysine degradation, bacteria, L-lysine => D-lysine => succinate (module M00960, partly present)
Step 1: L-Lysine <=> D-Lysine (R00460, EC 5.1.1.10). Catalysed by amino-acid racemase: I4484_03600.
Step 2: D-Lysine <=> 6-Amino-2-oxohexanoate (R13034). Catalysed by D-lysine oxidase: I4484_03205, I4484_10360.
Step 3: 6-Amino-2-oxohexanoate => Delta1-Piperideine-2-carboxylate. 6-Amino-2-oxohexanoate <=> Delta1-Piperideine-2-carboxylate + H2O (R04175). Non-enzymatic.
Step 4: Delta1-Piperideine-2-carboxylate <=> L-Pipecolate. Reaction R02203. No gene is listed for this step.
Step 5: L-Pipecolate <=> (S)-2,3,4,5-Tetrahydropyridine-2-carboxylate. (S)-2,3,4,5-Tetrahydropyridine-2-carboxylate <=> L-Pipecolate (R08414). Catalysed by L-pipecolate oxidase: I4484_09895.
Step 6: (S)-2,3,4,5-Tetrahydropyridine-2-carboxylate => L-2-Aminoadipate 6-semialdehyde. Reaction R02317. No gene is listed for this step.
Step 7: L-2-Aminoadipate 6-semialdehyde <=> L-2-Aminoadipate (R13037). Catalysed by L-aminoadipate-semialdehyde dehydrogenase: I4484_09900.
Step 8: L-2-Aminoadipate <=> 2-Oxoadipate. L-2-Aminoadipate + 2-Oxoglutarate <=> 2-Oxoadipate + L-Glutamate (R01939, EC 2.6.1.39). Catalysed by 2-aminoadipate transaminase: I4484_09860.
Step 9: 2-Oxoadipate <=> (R)-2-Hydroxyglutarate. 2-Oxoadipate + Oxygen <=> (R)-2-Hydroxyglutarate + CO2 (R13011, EC 1.13.11.93). Catalysed by 2-oxoadipate dioxygenase/decarboxylase: I4484_09865.
Step 10: (R)-2-Hydroxyglutarate <=> 2-Oxoglutarate (R13036, EC 1.1.-.-). Catalysed by (R)-2-hydroxyglutarate dehydrogenase: I4484_14495.
Step 11: 2-Oxoglutarate <=> Succinate. Reaction R12216. No gene is listed for this step.

## Assimilatory sulfate reduction, sulfate => H2S (module M00176, partly present)
Step 1: Sulfate <=> Adenylyl sulfate. ATP + Sulfate <=> Diphosphate + Adenylyl sulfate (R00529, EC 2.7.7.4). Catalysed by bifunctional enzyme CysN/CysC: cysN (I4484_11800); sulfate adenylyltransferase subunit 1: cysN (I4484_15025); sulfate adenylyltransferase subunit 2: cysD (I4484_11805), cysD (I4484_15030).
Step 2: Adenylyl sulfate <=> 3'-Phosphoadenylyl sulfate. ATP + Adenylyl sulfate <=> ADP + 3'-Phosphoadenylyl sulfate (R00509, EC 2.7.1.25). Catalysed by bifunctional enzyme CysN/CysC: cysN.
Step 3: 3'-Phosphoadenylyl sulfate <=> Sulfite. Thioredoxin + 3'-Phosphoadenylyl sulfate <=> Thioredoxin disulfide + Sulfite + Adenosine 3',5'-bisphosphate (R02021, EC 1.8.4.8). Catalysed by phosphoadenosine phosphosulfate reductase: I4484_14455.
Step 4: Sulfite <=> Hydrogen sulfide. Hydrogen sulfide + 3 NADP+ + 3 H2O <=> Sulfite + 3 NADPH + 3 H+ (R00858, EC 1.8.1.2). Catalysed by sulfite reductase (NADPH) hemoprotein beta-component: I4484_10885.

## Galacturonate degradation, bacteria, galacturonate => pyruvate + glyceraldehyde-3P (module M00631, partly present)
Step 1: D-Galacturonate <=> D-Tagaturonate (R01983, EC 5.3.1.12). Catalysed by glucuronate isomerase: uxaC (I4484_06060).
Step 2: D-Tagaturonate <=> D-Altronate. Reaction R02555. No gene is listed for this step.
Step 3: D-Altronate <=> 2-Dehydro-3-deoxy-D-gluconate. D-Altronate <=> 2-Dehydro-3-deoxy-D-gluconate + H2O (R01540, EC 4.2.1.7). Catalysed by altronate hydrolase: I4484_11545.
Step 4: 2-Dehydro-3-deoxy-D-gluconate <=> 2-Dehydro-3-deoxy-6-phospho-D-gluconate. Reaction R01541. No gene is listed for this step.
Step 5: 2-Dehydro-3-deoxy-6-phospho-D-gluconate <=> Pyruvate + D-Glyceraldehyde 3-phosphate. Reaction R05605 (I4484_15610), as in step 4 of module M00008.

## Dimethylsulfoniopropionate (DMSP) degradation, demethylation pathway, DMSP => methanethiol (module M00990, partly present)
Step 1: S,S-Dimethyl-beta-propiothetin <=> 3-(Methylthio)propanoate. Reaction R10333. No gene is listed for this step.
Step 2: 3-(Methylthio)propanoate <=> 3-(Methylthio)propanoyl-CoA. ATP + 3-(Methylthio)propanoate + CoA <=> AMP + Diphosphate + 3-(Methylthio)propanoyl-CoA (R10820, EC 6.2.1.44). Catalysed by 3-(methylthio)propionyl---CoA ligase: I4484_06360, I4484_17150.
Step 3: 3-(Methylthio)propanoyl-CoA <=> 3-(Methylthio)acryloyl-CoA. 3-(Methylthio)propanoyl-CoA + Acceptor <=> 3-(Methylthio)acryloyl-CoA + Reduced acceptor (R11130, EC 1.3.99.41). Catalysed by 3-(methylsulfanyl)propanoyl-CoA dehydrogenase: I4484_06355, I4484_08070, I4484_18925.
Step 4: 3-(Methylthio)acryloyl-CoA <=> Methanethiol + Acetaldehyde. 3-(Methylthio)acryloyl-CoA + 2 H2O <=> Acetaldehyde + Methanethiol + CoA + CO2 (R10936, EC 4.2.1.155). Catalysed by (methylthio)acryloyl-CoA hydratase: I4484_18915.

## Further reactions
  Acetyl-CoA <=> Malonyl-CoA. ATP + Acetyl-CoA + HCO3- <=> ADP + Orthophosphate + Malonyl-CoA (R00742, EC 6.4.1.2). Catalysed by acetyl-CoA carboxylase, biotin carboxylase subunit: accC (I4484_13280); acetyl-CoA carboxylase carboxyl transferase subunit alpha: accA (I4484_02665); acetyl-CoA carboxylase carboxyl transferase subunit beta: I4484_12940; acetyl-CoA carboxylase biotin carboxyl carrier protein: I4484_13275.
  3-Hydroxypropionyl-CoA <=> Propenoyl-CoA. 3-Hydroxypropionyl-CoA <=> Propenoyl-CoA + H2O (R03045, EC 4.2.1.17). Catalysed by 3-hydroxyacyl-CoA dehydrogenase / enoyl-CoA hydratase / 3-hydroxybutyryl-CoA epimerase / enoyl-CoA isomerase: fadB.
  (R)-Methylmalonyl-CoA <=> Succinyl-CoA (R00833, EC 5.4.99.2). Catalysed by methylmalonyl-CoA mutase, N-terminal domain: I4484_07530; methylmalonyl-CoA mutase, C-terminal domain: I4484_07525.
  2-Hydroxymuconate <=> gamma-Oxalocrotonate (R03966, EC 5.3.2.6). Catalysed by 4-oxalocrotonate tautomerase: I4484_03415.
  2-Hydroxy-5-methyl-cis,cis-muconate <=> 2-Oxo-5-methyl-cis-muconate (R05389, EC 5.3.2.6). Catalysed by 4-oxalocrotonate tautomerase: I4484_03415.
  Acetoacetyl-CoA <=> (R)-3-Hydroxybutanoyl-CoA. (R)-3-Hydroxybutanoyl-CoA + NADP+ <=> Acetoacetyl-CoA + NADPH + H+ (R01977, EC 1.1.1.36). Catalysed by acetoacetyl-CoA reductase: phbB (I4484_02235).
  Oxaloacetate + Acetyl-CoA <=> Citrate. Citrate + CoA <=> Acetyl-CoA + H2O + Oxaloacetate (R00351, EC 2.3.3.1, 2.3.3.5). Catalysed by citrate synthase: gltA (I4484_07045); 2-methylcitrate synthase: prpC.
  Isocitrate <=> Oxalosuccinate. Isocitrate + NADP+ <=> Oxalosuccinate + NADPH + H+ (R01899, EC 1.1.1.42). Catalysed by isocitrate dehydrogenase: icd.
  Oxalosuccinate <=> 2-Oxoglutarate. Oxalosuccinate <=> 2-Oxoglutarate + CO2 (R00268, EC 1.1.1.42). Catalysed by isocitrate dehydrogenase: icd.
  2-Oxoglutarate <=> L-Glutamate. L-Glutamate + NADP+ + H2O <=> 2-Oxoglutarate + Ammonia + NADPH + H+ (R00248, EC 1.4.1.13, 1.4.1.4). Catalysed by glutamate dehydrogenase (NADP+): gdhA (I4484_14380), I4484_17855; glutamate synthase (NADPH) large chain: gltB (I4484_02845); glutamate synthase (NADPH) small chain: I4484_02850.
  trans-3-Hydroxycinnamate <=> trans-2,3-Dihydroxycinnamate. trans-3-Hydroxycinnamate + Oxygen + NADH + H+ <=> trans-2,3-Dihydroxycinnamate + H2O + NAD+ (R06787, EC 1.14.13.127). Catalysed by 3-(3-hydroxy-phenyl)propionate hydroxylase: I4484_00415, I4484_00505.
  Acetate <=> Acetyl-CoA. ATP + Acetate + CoA <=> AMP + Diphosphate + Acetyl-CoA (R00235, EC 6.2.1.1). Catalysed by acetyl-CoA synthetase: acs (I4484_04350), I4484_08055, acsA (I4484_08935).
  10-Formyltetrahydrofolate <=> 5,10-Methenyltetrahydrofolate. 5,10-Methenyltetrahydrofolate + H2O <=> 10-Formyltetrahydrofolate + H+ (R01655, EC 3.5.4.9). Catalysed by methylenetetrahydrofolate dehydrogenase (NADP+) / methenyltetrahydrofolate cyclohydrolase: folD (I4484_01140), folD (I4484_10390), folD (I4484_17195).
  5,10-Methenyltetrahydrofolate <=> 5,10-Methylenetetrahydrofolate. 5,10-Methylenetetrahydrofolate + NADP+ <=> 5,10-Methenyltetrahydrofolate + NADPH (R01220, EC 1.5.1.5). Catalysed by methylenetetrahydrofolate dehydrogenase (NADP+) / methenyltetrahydrofolate cyclohydrolase: folD.
  5,10-Methylenetetrahydrofolate <=> 5-Methyltetrahydrofolate. 5-Methyltetrahydrofolate + NAD+ <=> 5,10-Methylenetetrahydrofolate + NADH + H+ (R07168, EC 1.5.1.54). Catalysed by methylenetetrahydrofolate reductase (NADH): I4484_01110, metF (I4484_02010), I4484_17185.
  Maleamate <=> Maleic acid. Maleic acid + Ammonia <=> Maleamate + H2O (R03540, EC 3.5.1.107). Catalysed by maleamate amidohydrolase: I4484_05230.
  Maleic acid <=> Fumarate (R01087, EC 5.2.1.1). Catalysed by maleate isomerase: I4484_16270.
  (2R)-3-Sulfolactate <=> 3-Sulfopyruvate. (2R)-3-Sulfolactate + NAD+ <=> 3-Sulfopyruvate + NADH + H+ (R07136, EC 1.1.1.37). Catalysed by malate dehydrogenase: I4484_15160.
  D-Galactonate <=> 2-Dehydro-3-deoxy-D-galactonate. D-Galactonate <=> 2-Dehydro-3-deoxy-D-galactonate + H2O (R03033, EC 4.2.1.6). Catalysed by galactonate dehydratase: dgoD (I4484_15640).
  Trimethylamine <=> 2-(Methylthio)ethanesulfonate. Trimethylamine + Coenzyme M <=> 2-(Methylthio)ethanesulfonate + Dimethylamine (R09124, EC 2.1.1.250). Catalysed by trimethylamine---corrinoid protein Co-methyltransferase: I4484_01145.
  3-Oxopropanoate <=> Acetyl-CoA. 3-Oxopropanoate + CoA + NAD+ <=> Acetyl-CoA + CO2 + NADH + H+ (R00705, EC 1.2.1.18, 1.2.1.27). Catalysed by malonate-semialdehyde dehydrogenase (acetylating) / methylmalonate-semialdehyde dehydrogenase: I4484_05545, I4484_09870, I4484_16920.
  3-Oxopropanoate <=> Acetyl-CoA. 3-Oxopropanoate + CoA + NADP+ <=> Acetyl-CoA + CO2 + NADPH + H+ (R00706, EC 1.2.1.18). Catalysed by malonate-semialdehyde dehydrogenase (acetylating) / methylmalonate-semialdehyde dehydrogenase: I4484_05545, I4484_09870, I4484_16920.
  D-Fructose 6-phosphate <=> D-Fructose 1,6-bisphosphate. ATP + D-Fructose 6-phosphate <=> ADP + D-Fructose 1,6-bisphosphate (R00756, EC 2.7.1.11). Catalysed by ATP-dependent phosphofructokinase / diphosphate-dependent phosphofructokinase: I4484_13255.
  Oxaloacetate <=> Phosphoenolpyruvate. ATP + Oxaloacetate <=> ADP + Phosphoenolpyruvate + CO2 (R00341, EC 4.1.1.49). Catalysed by phosphoenolpyruvate carboxykinase (ATP): I4484_15280.
  (S)-Malate <=> Pyruvate + CO2. (S)-Malate + NADP+ <=> Pyruvate + CO2 + NADPH + H+ (R00216, EC 1.1.1.40). Catalysed by malate dehydrogenase (oxaloacetate-decarboxylating)(NADP+): I4484_02795.
  Nitrite <=> Ammonia. Ammonia + 3 NADP+ + 2 H2O <=> Nitrite + 3 NADPH + 3 H+ (R00789, EC 1.7.1.4). Catalysed by nitrite reductase [NAD(P)H] large subunit: I4484_05895.
  Methanol <=> Formaldehyde. Methanol + 2 Ferricytochrome cL <=> Formaldehyde + 2 Ferrocytochrome cL + 2 H+ (R01146, EC 1.1.2.10). Catalysed by lanthanide-dependent methanol dehydrogenase: I4484_18720.
  Thiosulfate <=> Tetrathionate. 2 Thiosulfate + 2 Ferricytochrome c <=> Tetrathionate + 2 Ferrocytochrome c (R00029, EC 1.8.2.2). Catalysed by thiosulfate dehydrogenase: I4484_15390.
  Hydrogen sulfide <=> Sulfur. Hydrogen sulfide + 2 Ferricytochrome c <=> Sulfur + 2 Ferrocytochrome c + 2 H+ (R09499, EC 1.8.2.3). Catalysed by sulfide dehydrogenase [flavocytochrome c] flavoprotein chain: I4484_16170; cytochrome subunit of sulfide dehydrogenase: I4484_16165.
  Acetaldehyde <=> Acetate. Acetaldehyde + NAD+ + H2O <=> Acetate + NADH + H+ (R00710, EC 1.2.1.3). Catalysed by aldehyde dehydrogenase (NAD+): I4484_16575.
  Acetaldehyde <=> Acetate. Acetaldehyde + NADP+ + H2O <=> Acetate + NADPH + H+ (R00711, EC 1.2.1.-). Catalysed by aldehyde dehydrogenase: I4484_16005.
  Glycolate <=> Glyoxylate. Glycolate + NADP+ <=> Glyoxylate + NADPH + H+ (R00465, EC 1.1.1.79). Catalysed by glyoxylate/hydroxypyruvate reductase: I4484_15870.
  Glycolate <=> Glyoxylate. Glycolate + Oxygen <=> Glyoxylate + Hydrogen peroxide (R00475, EC 1.1.3.15). Catalysed by glycolate dehydrogenase FAD-linked subunit: glcD (I4484_16450); glycolate dehydrogenase FAD-binding subunit: glcE (I4484_16455); glycolate dehydrogenase iron-sulfur subunit: glcF (I4484_16460).
  Glycolate <=> Glyoxylate. Glycolate + Acceptor <=> Glyoxylate + Reduced acceptor (R00476, EC 1.1.99.14). Catalysed by glycolate dehydrogenase FAD-linked subunit: glcD; glycolate dehydrogenase FAD-binding subunit: glcE; glycolate dehydrogenase iron-sulfur subunit: glcF.
  Glycolate <=> Glyoxylate. Glycolate + NAD+ <=> Glyoxylate + NADH + H+ (R00717, EC 1.1.1.29). Catalysed by glycerate dehydrogenase: I4484_11100.
  Fumarate + Acetoacetate <=> 4-Fumarylacetoacetate. Acetoacetate + Fumarate <=> 4-Fumarylacetoacetate + H2O (R01364, EC 3.7.1.2). Catalysed by fumarylacetoacetate (FAA) hydrolase: I4484_00490.
  (S)-Malate <=> Glyoxylate. (S)-Malate + CoA <=> Acetyl-CoA + H2O + Glyoxylate (R00472, EC 2.3.3.9). Catalysed by malate synthase: I4484_20030.
  Pyruvate <=> Phosphoenolpyruvate. ATP + Pyruvate <=> ADP + Phosphoenolpyruvate (R00200, EC 2.7.1.40). Catalysed by pyruvate kinase: pyk (I4484_16225), pyk (I4484_19790).
  Pyruvate <=> Acetyl-CoA. Pyruvate + CoA + NAD+ <=> Acetyl-CoA + CO2 + NADH + H+ (R00209, EC 1.2.1.104). Catalysed by pyruvate dehydrogenase E1 component subunit beta: I4484_08940; pyruvate dehydrogenase E1 component: aceE (I4484_04305); dihydrolipoyl dehydrogenase: I4484_03400, lpdA (I4484_07080), I4484_17165; pyruvate dehydrogenase E2 component (dihydrolipoyllysine-residue acetyltransferase): aceF (I4484_04310), I4484_08945.
  Pyruvate + Succinate semialdehyde <=> 2,4-Dihydroxyhept-2-enedioate. Succinate semialdehyde + Pyruvate <=> 2,4-Dihydroxyhept-2-enedioate (R01647, EC 4.1.2.52). Catalysed by 4-hydroxy-2-oxoheptanedioate aldolase: I4484_05385.
  Succinate semialdehyde <=> Succinate. Succinate semialdehyde + NAD+ + H2O <=> Succinate + NADH + H+ (R00713, EC 1.2.1.16). Catalysed by succinate-semialdehyde dehydrogenase / glutarate-semialdehyde dehydrogenase: I4484_07215, I4484_13305.
  Succinate semialdehyde <=> Succinate. Succinate semialdehyde + NADP+ + H2O <=> Succinate + NADPH + H+ (R00714, EC 1.2.1.16, 1.2.1.79). Catalysed by succinate-semialdehyde dehydrogenase / glutarate-semialdehyde dehydrogenase: I4484_07215, I4484_13305.
  (S)-3-Hydroxybutanoyl-CoA <=> Acetoacetyl-CoA. (S)-3-Hydroxybutanoyl-CoA + NADP+ <=> Acetoacetyl-CoA + NADPH + H+ (R01976, EC 1.1.1.157). Catalysed by 3-hydroxybutyryl-CoA dehydrogenase: paaC, I4484_06365, I4484_10600.
  4-Methylcatechol <=> 3-Methyl-cis,cis-hexadienedioate. 4-Methylcatechol + Oxygen <=> 3-Methyl-cis,cis-hexadienedioate (R05299, EC 1.13.11.1). Catalysed by catechol 1,2-dioxygenase: catA.
  3-Methyl-cis,cis-hexadienedioate <=> 3-Methylmuconolactone (R09229, EC 5.5.1.1). Catalysed by muconate cycloisomerase: I4484_18830.
  Adipyl-CoA <=> 5-Carboxy-2-pentenoyl-CoA. Adipyl-CoA + FAD <=> 5-Carboxy-2-pentenoyl-CoA + FADH2 (R06943, EC 1.3.99.-). Catalysed by acyl-CoA dehydrogenase: I4484_10605.
  L-Glutamate <=> L-Glutamine. 2 L-Glutamate + NADP+ <=> L-Glutamine + 2-Oxoglutarate + NADPH + H+ (R00114, EC 1.4.1.13). Catalysed by glutamate synthase (NADPH) large chain: gltB; glutamate synthase (NADPH) small chain: I4484_02850.
  L-Glutamate <=> 2-Oxoglutarate. L-Glutamate + NAD+ + H2O <=> 2-Oxoglutarate + Ammonia + NADH + H+ (R00243, EC 1.4.1.2). Catalysed by glutamate dehydrogenase: I4484_07390.
  2-Oxoglutarate <=> Succinyl-CoA. 2-Oxoglutarate + CoA + NAD+ <=> Succinyl-CoA + CO2 + NADH + H+ (R08549, EC 1.2.1.105). Catalysed by 2-oxoglutarate dehydrogenase E1 component: I4484_07070; dihydrolipoyl dehydrogenase: I4484_03400, lpdA, I4484_17165; 2-oxoglutarate dehydrogenase E2 component (dihydrolipoamide succinyltransferase): odhB (I4484_07075).
  4-Aminobutanoate <=> Succinate semialdehyde. 4-Aminobutanoate + 2-Oxoglutarate <=> Succinate semialdehyde + L-Glutamate (R01648, EC 2.6.1.19). Catalysed by 4-aminobutyrate aminotransferase / (S)-3-amino-2-methylpropionate transaminase / 5-aminovalerate transaminase: gabT.
  L-Glutamate <=> L-Glutamyl-tRNA(Glu). tRNA(Glu) + L-Glutamate + ATP <=> L-Glutamyl-tRNA(Glu) + Diphosphate + AMP (R05578, EC 6.1.1.17). Catalysed by glutamyl-tRNA synthetase: I4484_07025.
  L-Glutamyl-tRNA(Glu) <=> (S)-4-Amino-5-oxopentanoate. L-Glutamyl-tRNA(Glu) + NADPH + H+ <=> (S)-4-Amino-5-oxopentanoate + tRNA(Glu) + NADP+ (R04109, EC 1.2.1.70). Catalysed by glutamyl-tRNA reductase: I4484_13795.
  (S)-4-Amino-5-oxopentanoate <=> 5-Aminolevulinate. 5-Aminolevulinate <=> (S)-4-Amino-5-oxopentanoate (R02272, EC 5.4.3.8). Catalysed by glutamate-1-semialdehyde 2,1-aminomutase: hemL (I4484_20705).
  5-Aminolevulinate <=> Porphobilinogen. 2 5-Aminolevulinate <=> Porphobilinogen + 2 H2O (R00036, EC 4.2.1.24). Catalysed by porphobilinogen synthase: hemB (I4484_02715).
  Porphobilinogen <=> Hydroxymethylbilane. 4 Porphobilinogen + H2O <=> Hydroxymethylbilane + 4 Ammonia (R00084, EC 2.5.1.61). Catalysed by hydroxymethylbilane synthase: hemC (I4484_19845).
  Hydroxymethylbilane <=> Uroporphyrinogen III. Hydroxymethylbilane <=> Uroporphyrinogen III + H2O (R03165, EC 4.2.1.75). Catalysed by uroporphyrinogen-III synthase: I4484_19840.
  Uroporphyrinogen III <=> Precorrin 2. 2 S-Adenosyl-L-methionine + Uroporphyrinogen III <=> 2 S-Adenosyl-L-homocysteine + Precorrin 2 (R03194, EC 2.1.1.107). Catalysed by uroporphyrin-III C-methyltransferase: cobA (I4484_05915); uroporphyrin-III C-methyltransferase: I4484_19835.
  Isocitrate <=> Glyoxylate. Isocitrate <=> Succinate + Glyoxylate (R00479, EC 4.1.3.1). Catalysed by isocitrate/methylisocitrate lyase: I4484_07270.
  3-Phospho-D-glycerate <=> 3-Phosphonooxypyruvate. 3-Phospho-D-glycerate + NAD+ <=> 3-Phosphonooxypyruvate + NADH + H+ (R01513, EC 1.1.1.95). Catalysed by D-3-phosphoglycerate dehydrogenase / 2-oxoglutarate reductase: serA (I4484_00570), I4484_05865, I4484_16990.
  Glycerone phosphate <=> Methylglyoxal. Glycerone phosphate <=> Methylglyoxal + Orthophosphate (R01016, EC 4.2.3.3). Catalysed by methylglyoxal synthase: I4484_19795.
  D-Fructose 6-phosphate <=> D-Fructose 1,6-bisphosphate. Diphosphate + D-Fructose 6-phosphate <=> Orthophosphate + D-Fructose 1,6-bisphosphate (R00764, EC 2.7.1.90). Catalysed by ATP-dependent phosphofructokinase / diphosphate-dependent phosphofructokinase: I4484_13255.
  D-Ribose 5-phosphate <=> 5-Phospho-alpha-D-ribose 1-diphosphate. ATP + D-Ribose 5-phosphate <=> AMP + 5-Phospho-alpha-D-ribose 1-diphosphate (R01049, EC 2.7.6.1). Catalysed by ribose-phosphate pyrophosphokinase: I4484_13815, I4484_14245.
  Glutaconyl-1-CoA <=> Crotonoyl-CoA. Glutaconyl-1-CoA <=> Crotonoyl-CoA + CO2 (R03028, EC 1.3.8.6, 7.2.4.5). Catalysed by carboxybiotin decarboxylase: I4484_02945.
  L-Serine <=> O-Acetyl-L-serine. L-Serine + Acetyl-CoA <=> O-Acetyl-L-serine + CoA (R00586, EC 2.3.1.30). Catalysed by serine O-acetyltransferase: cysE (I4484_17660).
  Hydrogen sulfide + O-Acetyl-L-serine <=> Acetate + L-Cysteine. O-Acetyl-L-serine + Hydrogen sulfide <=> L-Cysteine + Acetate (R00897, EC 2.5.1.47). Catalysed by cysteine synthase: cysK (I4484_09190).
  L-Serine <=> 5,10-Methylenetetrahydromethanopterin. L-Serine + 5,6,7,8-Tetrahydromethanopterin <=> 5,10-Methylenetetrahydromethanopterin + Glycine + H2O (R09099, EC 2.1.2.1). Catalysed by glycine hydroxymethyltransferase: I4484_01435, I4484_15440.
  2-Phospho-D-glycerate <=> 3-Phospho-D-glycerate (R01518, EC 5.4.2.12). Catalysed by 2,3-bisphosphoglycerate-independent phosphoglycerate mutase: I4484_00145.
  6-Phospho-D-gluconate <=> 6-Phospho-2-dehydro-D-gluconate. 6-Phospho-D-gluconate + NAD+ <=> 6-Phospho-2-dehydro-D-gluconate + NADH + H+ (R02032, EC 1.1.1.43). Catalysed by phosphogluconate 2-dehydrogenase: I4484_01920.
  6-Phospho-D-gluconate <=> 6-Phospho-2-dehydro-D-gluconate. 6-Phospho-D-gluconate + NADP+ <=> 6-Phospho-2-dehydro-D-gluconate + NADPH + H+ (R02034, EC 1.1.1.43). Catalysed by phosphogluconate 2-dehydrogenase: I4484_01920.
  alpha-D-Glucose 6-phosphate <=> beta-D-Fructose 6-phosphate (R02740, EC 5.3.1.9). Catalysed by glucose-6-phosphate isomerase: pgi.
  Toluate <=> cis-1,2-Dihydroxy-4-methylcyclohexa-3,5-diene-1-carboxylate. Toluate + Oxygen + NADPH + H+ <=> cis-1,2-Dihydroxy-4-methylcyclohexa-3,5-diene-1-carboxylate + NADP+ (R05291, EC 1.14.12.-). Catalysed by benzoate/toluate 1,2-dioxygenase subunit alpha: I4484_18815; benzoate/toluate 1,2-dioxygenase subunit beta: benB; benzoate/toluate 1,2-dioxygenase reductase component: I4484_18805.
  cis-1,2-Dihydroxy-4-methylcyclohexa-3,5-diene-1-carboxylate <=> 4-Methylcatechol. cis-1,2-Dihydroxy-4-methylcyclohexa-3,5-diene-1-carboxylate + NADP+ <=> 4-Methylcatechol + CO2 + NADPH + H+ (R05293, EC 1.3.1.67). Catalysed by dihydroxycyclohexadiene carboxylate dehydrogenase: I4484_18800.
  Homogentisate <=> 4-Maleylacetoacetate. Homogentisate + Oxygen <=> 4-Maleylacetoacetate (R02519, EC 1.13.11.5). Catalysed by homogentisate 1,2-dioxygenase: I4484_00495.
  4-Maleylacetoacetate <=> 4-Fumarylacetoacetate (R03181, EC 5.2.1.2). Catalysed by maleylacetoacetate isomerase: maiA (I4484_00485).
  4-Hydroxybenzoate <=> Phenol. 4-Hydroxybenzoate <=> Phenol + CO2 (R01238, EC 4.1.1.61). Catalysed by flavin prenyltransferase: I4484_13245.
  3,4-Dihydroxybenzoate <=> 3-Carboxy-cis,cis-muconate. 3,4-Dihydroxybenzoate + Oxygen <=> 3-Carboxy-cis,cis-muconate (R01631, EC 1.13.11.3). Catalysed by protocatechuate 3,4-dioxygenase, alpha subunit: pcaG (I4484_19020); protocatechuate 3,4-dioxygenase, beta subunit: pcaH (I4484_19025).
  Formate <=> CO2. Formate + NAD+ <=> H+ + CO2 + NADH (R00519, EC 1.17.1.9). Catalysed by formate dehydrogenase major subunit: fdhF (I4484_14470), fdnG (I4484_20175), fdhF (I4484_20225); formate dehydrogenase iron-sulfur subunit: fdxH (I4484_20180), I4484_20230; formate dehydrogenase subunit delta: I4484_20215; formate dehydrogenase subunit gamma: I4484_20185, I4484_20235.
  4-Hydroxybenzoate <=> 3,4-Dihydroxybenzoate. 4-Hydroxybenzoate + Oxygen + NADPH + H+ <=> 3,4-Dihydroxybenzoate + NADP+ + H2O (R01298, EC 1.14.13.2). Catalysed by p-hydroxybenzoate 3-monooxygenase: pobA (I4484_18870).
  4-Hydroxybenzoate <=> 4-Hydroxybenzoyl-CoA. 4-Hydroxybenzoyl-CoA + H2O <=> 4-Hydroxybenzoate + CoA (R01301, EC 3.1.2.23). Catalysed by 4-hydroxybenzoyl-CoA thioesterase: I4484_07600, ybgC (I4484_11070), I4484_15235.
  Benzoate <=> (1R,6S)-1,6-Dihydroxycyclohexa-2,4-diene-1-carboxylate. Benzoate + NADPH + H+ + Oxygen <=> (1R,6S)-1,6-Dihydroxycyclohexa-2,4-diene-1-carboxylate + NADP+ (R05622, EC 1.14.12.10). Catalysed by benzoate/toluate 1,2-dioxygenase subunit alpha: I4484_18815; benzoate/toluate 1,2-dioxygenase subunit beta: benB; benzoate/toluate 1,2-dioxygenase reductase component: I4484_18805.
  (2R,3S)-2,3-Dimethylmalate <=> Pyruvate. (2R,3S)-2,3-Dimethylmalate <=> Propanoate + Pyruvate (R01355, EC 4.1.3.32). Catalysed by 2,3-dimethylmalate lyase: I4484_05190.
  Methylamine <=> Formaldehyde. Methylamine + H2O + 2 Amicyanin <=> Formaldehyde + Ammonia + 2 Reduced amicyanin + 2 H+ (R00606, EC 1.4.9.1). Catalysed by quinohemoprotein amine dehydrogenase: peaA (I4484_00320).
  Formaldehyde <=> Formate. Formaldehyde + NAD+ + H2O <=> Formate + NADH + H+ (R00604, EC 1.2.1.46). Catalysed by glutathione-independent formaldehyde dehydrogenase: fdhA (I4484_20260).
  Formaldehyde <=> S-(Hydroxymethyl)glutathione. Glutathione + Formaldehyde <=> S-(Hydroxymethyl)glutathione (R06982, EC 4.4.1.22). Catalysed by S-(hydroxymethyl)glutathione synthase: gfa (I4484_18760).
  S-(Hydroxymethyl)glutathione <=> S-Formylglutathione. S-(Hydroxymethyl)glutathione + NAD+ <=> S-Formylglutathione + NADH + H+ (R06983, EC 1.1.1.284). Catalysed by S-(hydroxymethyl)glutathione dehydrogenase / alcohol dehydrogenase: I4484_04990, I4484_18755.
  S-Formylglutathione <=> Formate. S-Formylglutathione + H2O <=> Formate + Glutathione (R00527, EC 3.1.2.12). Catalysed by S-formylglutathione hydrolase: fghA (I4484_04995).
  D-Gluconic acid <=> 6-Phospho-D-gluconate. ATP + D-Gluconic acid <=> ADP + 6-Phospho-D-gluconate (R01737, EC 2.7.1.12). Catalysed by gluconokinase: I4484_08765.
  2-Keto-D-gluconic acid <=> 6-Phospho-2-dehydro-D-gluconate. ATP + 2-Keto-D-gluconic acid <=> ADP + 6-Phospho-2-dehydro-D-gluconate (R02658, EC 2.7.1.13). Catalysed by dehydrogluconokinase: I4484_01925.
  2-Dehydro-3-deoxy-D-gluconate <=> (4S)-4,6-Dihydroxy-2,5-dioxohexanoate. 2-Dehydro-3-deoxy-D-gluconate + NAD+ <=> (4S)-4,6-Dihydroxy-2,5-dioxohexanoate + NADH + H+ (R01542, EC 1.1.1.127). Catalysed by 2-dehydro-3-deoxy-D-gluconate 5-dehydrogenase: kduD (I4484_11530).
  L-Aspartate 4-semialdehyde <=> (2S,4S)-4-Hydroxy-2,3,4,5-tetrahydrodipicolinate. L-Aspartate 4-semialdehyde + Pyruvate <=> (2S,4S)-4-Hydroxy-2,3,4,5-tetrahydrodipicolinate + H2O (R10147, EC 4.3.3.7). Catalysed by 4-hydroxy-tetrahydrodipicolinate synthase: I4484_04265.
  Ectoine <=> 5-Hydroxyectoine. Ectoine + 2-Oxoglutarate + Oxygen <=> 5-Hydroxyectoine + Succinate + CO2 (R08050, EC 1.14.11.55). Catalysed by ectoine hydroxylase: thpD (I4484_14265), thpD (I4484_19325).
  5-Hydroxyectoine <=> (2S,3S)-2-Acetamido-3-hydroxy-4-aminobutyrate. 5-Hydroxyectoine + H2O <=> (2S,3S)-2-Acetamido-3-hydroxy-4-aminobutyrate (R13638, EC 3.5.4.44). Catalysed by ectoine hydrolase: doeA.
  (2S,3S)-2-Acetamido-3-hydroxy-4-aminobutyrate <=> 4-Amino-L-allothreonine. (2S,3S)-2-Acetamido-3-hydroxy-4-aminobutyrate + H2O <=> 4-Amino-L-allothreonine + Acetate (R13639, EC 3.5.1.125). Catalysed by N2-acetyl-L-2,4-diaminobutanoate deacetylase: doeB.
  3-Hydroxypimeloyl-CoA <=> 3-Oxopimeloyl-CoA. 3-Hydroxypimeloyl-CoA + NAD+ <=> 3-Oxopimeloyl-CoA + NADH + H+ (R05305, EC 1.1.1.35). Catalysed by 3-hydroxyacyl-CoA dehydrogenase / enoyl-CoA hydratase / 3-hydroxybutyryl-CoA epimerase / enoyl-CoA isomerase: fadB; 3-hydroxyacyl-CoA dehydrogenase: I4484_10625.
  3-Oxopimeloyl-CoA <=> Glutaryl-CoA. 3-Oxopimeloyl-CoA + CoA <=> Glutaryl-CoA + Acetyl-CoA (R05586, EC 2.3.1.16). Catalysed by acetyl-CoA acyltransferase: I4484_07875, fadA.
  Xanthine <=> Urate. Xanthine + NAD+ + H2O <=> Urate + NADH + H+ (R02103, EC 1.17.1.4). Catalysed by xanthine dehydrogenase small subunit: xdhA (I4484_10145); xanthine dehydrogenase large subunit: xdhB (I4484_10140).
  5-Hydroxyisourate <=> 5-Hydroxy-2-oxo-4-ureido-2,5-dihydro-1H-imidazole-5-carboxylate. 5-Hydroxyisourate + H2O <=> 5-Hydroxy-2-oxo-4-ureido-2,5-dihydro-1H-imidazole-5-carboxylate (R06601, EC 3.5.2.17). Catalysed by 5-hydroxyisourate hydrolase: uraH (I4484_16360).
  (S)-Allantoin <=> Allantoate. (S)-Allantoin + H2O <=> Allantoate (R02425, EC 3.5.2.5). Catalysed by allantoinase: puuE (I4484_16310).
